Organism: Helicobacter winghamensis ATCC BAA-430
Category: Metabolite Pathway / Metabolic
Propagated by homology from SMP0002055

Description:
This pathway demonstrate the biosynthesis of thiazole moiety in E.coli K-12 strain and Salmonella enterica serovar Typhimurium. L-Tyrosine is generated from tyrosine biosynthesis. With S-Adenosylmethionine and NADPH, L-Tyrosine can be catalyzed into four different small molecules: 4-methylcatechol, dehydroglycine, 5'-deoxyadenosine and L-methionine as well as NADP by dehydroglycine synthase (encoded by thiH gene). Meanwhile, 1-deoxyxylulose-5-phosphate synthase (encoded by dxs gene) catalyzes pyruvic acid and D-Glyceraldehyde 3-phosphate into 1-Deoxy-D-xylulose 5-phosphate. The final reaction of the pathway is facilitated by thiazole synthase (encoded by thiG and thiH), which require a thiocarboxy-[ThiS-Protein], 1-deoxy-D-xylulose 5-phosphate and 2-iminoacetate to form 2-((2R,5Z)-2-Carboxy-4-methylthiazol-5(2H)-ylidene)ethyl phosphate for Thiamin Diphosphate Biosynthesis, as well as a ThiS sulfur-carrier protein and water.

Pathway: Thiazole Biosynthesis I (SMP0471613)